1262736.0 (lanl/friendlyNets): Reactions with no subsystem (part 2 of 2)
Organism: Bacteroides sp. CAG:144
263 reactions and 155 genes.

131. murein D,D-carboxypeptidase (murein5p4p) (periplasm), EC 3.4.16.4
   two linked disacharide pentapeptide and tetrapeptide murein units (uncrosslinked, middle of chain) + H2O <-> D-Alanine + two linked disacharide tetrapeptide murein units (uncrosslinked, middle of chain)  (cytosol)
   Genes: CDA21411.1

132. murein D,D-carboxypeptidase (murein5px4p) (periplasm), EC 3.4.16.4
   two disacharide linked murein units, pentapeptide crosslinked tetrapeptide (A2pm->D-ala) (middle of chain) + H2O <-> D-Alanine + two disacharide linked murein units, tetrapeptide corsslinked tetrapeptide (A2pm->D-ala) (middle of chain)  (cytosol)
   Genes: CDA21411.1

133. murein D,D-endopeptidase (murein4px4p) (periplasm)
   two disacharide linked murein units, tetrapeptide corsslinked tetrapeptide (A2pm->D-ala) (middle of chain) + H2O <-> two linked disacharide tetrapeptide murein units (uncrosslinked, middle of chain)  (cytosol)
   Genes: CDA21411.1

134. 14-methyl-3-hydroxy-hexa-decanoyl-ACP hydro-lyase, EC 4.2.1.0
   14-methyl-3-hydroxy-hexa-decanoyl-ACP <-> 14-methyl-trans-hexa-dec-2-enoyl-ACP + H2O  (cytosol)
   Genes: CDA21815.1

135. 14-methyl-trans-hexa-dec-2-enoyl-ACP:NAD+ oxidoreductase (A-specific), EC 1.3.1.0
   NADH + H+ + 14-methyl-trans-hexa-dec-2-enoyl-ACP -> 14-methyl-hexa-decanoyl-ACP + NAD  (cytosol)
   Genes: CDA22311.1

136. aldehyde dehydrogenase (aminoacetaldehyde, NAD)
   Aminoacetaldehyde + H2O + NAD -> NADH + Glycine + 2 H+  (cytosol)
   Genes: CDA22670.1

137. Acetyl-CoA:maltose O-acetyltransferase, EC 2.3.1.79
   Acetyl-CoA + Maltose -> Acetyl-maltose + CoA  (cytosol)
   Genes: CDA22760.1 or CDA21445.1

138. aminopeptidase, EC 3.4.13.18
   Ala-Leu + H2O -> L-Leucine + L-Alanine  (cytosol)
   Genes: CDA20875.1 or CDA21835.1

139. 15-methyl-3-hydroxy-hexa-decanoyl-ACP hydro-lyase, EC 4.2.1.0
   15-methyl-3-hydroxy-hexa-decanoyl-ACP <-> H2O + 15-methyl-trans-hexa-dec-2-enoyl-ACP  (cytosol)
   Genes: CDA21815.1

140. 15-methyl-trans-hexa-dec-2-enoyl-ACP:NAD+ oxidoreductase (A-specific), EC 1.3.1.0
   15-methyl-trans-hexa-dec-2-enoyl-ACP + NADH + H+ -> 15-methyl-hexa-decanoyl-ACP + NAD  (cytosol)
   Genes: CDA22311.1

141. FACOAL170(anteiso), EC 6.2.1.3
   fa12 + ATP + CoA -> fa12coa + PPi + AMP  (cytosol)
   Genes: CDA21546.1 or CDA21443.1 or CDA20913.1

142. Protein biosynthesis
   -> Protein biosynthesis  (cytosol)
   Genes: CDA22125.1 or CDA21265.1 or CDA21465.1 or CDA21462.1 or (CDA21587.1 and CDA22841.1 and CDA21001.1 and CDA21853.1 and CDA21693.1 and CDA21463.1 and CDA20893.1 and CDA20878.1 and CDA20880.1 and CDA22291.1 and CDA21471.1 and CDA20883.1 and CDA22332.1 and CDA22335.1 and CDA20872.1 and CDA22290.1 and CDA22449.1 and CDA20889.1 and CDA22296.1 and CDA22333.1 and CDA20892.1 and CDA20897.1 and CDA22289.1 and CDA20896.1 and CDA22653.1 and CDA21903.1 and CDA21702.1 and CDA20886.1 and CDA21482.1 and CDA21854.1 and CDA21456.1 and CDA20894.1 and CDA20884.1 and CDA22451.1 and CDA20877.1 and CDA22779.1 and CDA20895.1 and CDA21928.1 and CDA21608.1 and CDA20890.1 and CDA22808.1 and CDA20887.1 and CDA21464.1 and CDA20881.1 and CDA20882.1 and CDA21852.1 and CDA20873.1 and CDA20899.1 and CDA22551.1 and CDA21987.1 and CDA20879.1 and CDA20868.1 and CDA20870.1 and CDA21484.1 and CDA21601.1 and CDA21609.1 and CDA20900.1 and CDA22124.1 and CDA20871.1 and CDA20891.1 and CDA21765.1 and CDA20888.1 and CDA21212.1 and CDA20885.1)

143. polyphosphate kinase, EC 2.7.4.1
   ATP + Phosphate <-> ADP + PPi  (cytosol)
   Genes: CDA22101.1 or CDA22587.1

144. dTDP-6-deoxy-L-mannose:NADP+ 4-oxidoreductase, EC 1.1.1.133
   GDP-L-rhamnose + NADP <-> GDP-4-oxo-L-rhamnose + NADPH + H+  (cytosol)
   Genes: CDA21134.1

145. aldehyde dehydrogenase (glyoxylate, NAD)
   H2O + NAD + Glyoxalate <-> Oxalate + NADH + 2 H+  (cytosol)
   Genes: CDA22670.1

146. phosphatidylglycerol phosphate phosphatase (n-C14:1), EC 3.1.3.27
   Phosphatidylglycerophosphate ditetradec-7-enoyl + H2O -> Phosphatidylglycerol ditetradec-7-enoyl + Phosphate + H+  (cytosol)
   Genes: CDA21423.1

147. isoheptadecanoyl-Phosphatidylglycerophosphate phosphohydrolase, EC 3.1.3.27
   Diisoheptadecanoylphosphatidylglycerophosphate + H2O -> Diisoheptadecanoylphosphatidylglycerol + Phosphate + H+  (cytosol)
   Genes: CDA21423.1

148. N-Acetyl-D-glucosamine(anhydrous)N-Acetylmuramyl-tripeptide amidase
   N-Acetyl-D-glucosamine(anhydrous)N-Acetylmuramyl-tripeptide + H2O <-> L-alanine-D-glutamate-meso-2,6-diaminoheptanedioate + N-Acetyl-D-glucosamine(anhydrous)N-Acetylmuramic acid  (cytosol)
   Genes: CDA22504.1

149. anhydrous-N-Acetylmuramyl-tripeptide amidase
   1,6-anhydrous-N-Acetylmuramyl-tripeptide + H2O <-> 1,6-anhydrous-N-Acetylmuramate + L-alanine-D-glutamate-meso-2,6-diaminoheptanedioate  (cytosol)
   Genes: CDA22504.1

150. anhydrous-N-Acetylmuramyl-tetrapeptide amidase
   1,6-anhydrous-N-Acetylmuramyl-tetrapeptide + H2O <-> L-alanine-D-glutamate-meso-2,6-diaminoheptanedioate-D-alanine + 1,6-anhydrous-N-Acetylmuramate  (cytosol)
   Genes: CDA22504.1

151. N-Acetyl-D-glucosamine(anhydrous)N-Acetylmuramyl-tetrapeptide amidase
   N-Acetyl-D-glucosamine(anhydrous)N-Acetylmuramyl-tetrapeptide + H2O <-> L-alanine-D-glutamate-meso-2,6-diaminoheptanedioate-D-alanine + N-Acetyl-D-glucosamine(anhydrous)N-Acetylmuramic acid  (cytosol)
   Genes: CDA22504.1

152. isohexadecanoyl-Diacylglycerol kinase, EC 2.7.1.107
   1,2-Diisohexadecanoyl-sn-glycerol + ATP -> ADP + 1,2-diisohexadecanoyl-sn-glycerol 3-phosphate  (cytosol)
   Genes: CDA22572.1

153. isohexadecanoyl-phosphatidate cytidylyltransferase, EC 2.7.7.41
   1,2-diisohexadecanoyl-sn-glycerol 3-phosphate + CTP -> PPi + H+ + CDP-1,2-diisohexadecanoylglycerol  (cytosol)
   Genes: CDA21606.1

154. isohexadecanoyl-CDPdiacylglycerol-serine O-phosphatidyltransferase, EC 2.7.8.8
   CDP-1,2-diisohexadecanoylglycerol + L-Serine -> Diisohexadecanoylphosphatidylserine + CMP + 2 H+  (cytosol)
   Genes: CDA22548.1

155. isohexadecanoyl-phosphatidylserine decarboxylase, EC 4.1.1.65
   2 H+ + Diisohexadecanoylphosphatidylserine -> Diisohexadecanoylphosphatidylethanolamine + CO2  (cytosol)
   Genes: CDA22549.1

156. Lysophospholipase L2 (2-acylglycerophosphoglycerol, n-C14:1), EC 3.1.1.5
   2-Acyl-sn-glycero-3-phosphoglycerol tetradec-7-enoyl + H2O -> H+ + Glycerophosphoglycerol + tetradecenoate  (cytosol)
   Genes: CDA22450.1

157. diacylglycerol kinase (n-C18:0), EC 2.7.1.107
   1,2-Diacyl-sn-glycerol dioctadecanoyl + ATP -> ADP + 1,2-dioctadecanoyl-sn-glycerol 3-phosphate  (cytosol)
   Genes: CDA22572.1

158. CDP-diacylglycerol synthetase (n-C18:0), EC 2.7.7.41
   1,2-dioctadecanoyl-sn-glycerol 3-phosphate + CTP -> CDP-1,2-dioctadecanoylglycerol + PPi + H+  (cytosol)
   Genes: CDA21606.1

159. Phosphatidylserine syntase (n-C18:0), EC 2.7.8.8
   L-Serine + CDP-1,2-dioctadecanoylglycerol -> CMP + 2 H+ + phosphatidylserine dioctadecanoyl  (cytosol)
   Genes: CDA22548.1

160. Phosphatidylserine decarboxylase (n-C18:0), EC 4.1.1.65
   phosphatidylserine dioctadecanoyl + 2 H+ -> phosphatidylethanolamine dioctadecanoyl + CO2  (cytosol)
   Genes: CDA22549.1

161. Adenosine 3',5'-bisphosphate 3'-phosphohydrolase, EC 3.1.3.7
   Adenosine 3-5-bisphosphate + H2O -> Phosphate + AMP  (cytosol)
   Genes: CDA22073.1

162. 3-Phospho-D-glyceroyl phosphate phosphohydrolase, EC 3.6.1.7
   H2O + 1,3-Bisphospho-D-glycerate -> Phosphate + H+ + 3-Phosphoglycerate  (cytosol)
   Genes: CDA22262.1

163. 1-octadec-7-enoyl-sn-glycerol 3-phosphate O-acyltransferase (n-C18:1), EC 2.3.1.51
   Octadecenoyl-ACP + H+ + 1-octadec-11-enoyl-sn-glycerol 3-phosphate -> ACP + 1,2-dioctadec-11-enoyl-sn-glycerol 3-phosphate  (cytosol)
   Genes: CDA22252.1

164. anteisopentadecanoyl-Phosphatidylglycerophosphate phosphohydrolase, EC 3.1.3.27
   Dianteisopentadecanoylphosphatidylglycerophosphate + H2O -> Dianteisopentadecanoylphosphatidylglycerol + Phosphate + H+  (cytosol)
   Genes: CDA21423.1

165. isoheptadecanoyl-Diacylglycerol kinase, EC 2.7.1.107
   1,2-Diisoheptadecanoyl-sn-glycerol + ATP <-> 1,2-diisoheptadecanoyl-sn-glycerol 3-phosphate + ADP  (cytosol)
   Genes: CDA22572.1

166. isoheptadecanoyl-phosphatidate cytidylyltransferase, EC 2.7.7.41
   CTP + 1,2-diisoheptadecanoyl-sn-glycerol 3-phosphate -> PPi + H+ + CDP-1,2-diisoheptadecanoylglycerol  (cytosol)
   Genes: CDA21606.1

167. isoheptadecanoyl-CDPdiacylglycerol-serine O-phosphatidyltransferase, EC 2.7.8.8
   CDP-1,2-diisoheptadecanoylglycerol + L-Serine -> Diisoheptadecanoylphosphatidylserine + CMP + 2 H+  (cytosol)
   Genes: CDA22548.1

168. isoheptadecanoyl-phosphatidylserine decarboxylase, EC 4.1.1.65
   2 H+ + Diisoheptadecanoylphosphatidylserine -> Diisoheptadecanoylphosphatidylethanolamine + CO2  (cytosol)
   Genes: CDA22549.1

169. 3-hydroxyacyl-[acyl-carrier-protein] dehydratase (n-C18:0), EC 4.2.1.61
   R-3-Hydroxyoctadecanoyl-acyl-carrierprotein- <-> trans-octadec-2-enoyl-[acyl-carrier protein] + H2O  (cytosol)
   Genes: CDA21815.1

170. enoyl-[acyl-carrier-protein] reductase (NADH) (n-C18:0), EC 1.3.1.9
   NADH + H+ + trans-octadec-2-enoyl-[acyl-carrier protein] <-> Octadecanoyl-ACP + NAD  (cytosol)
   Genes: CDA22311.1

171. anteisoheptadecanoyl-Phosphatidylglycerophosphate phosphohydrolase, EC 3.1.3.27
   Dianteisoheptadecanoylphosphatidylglycerophosphate + H2O -> Dianteisoheptadecanoylphosphatidylglycerol + Phosphate + H+  (cytosol)
   Genes: CDA21423.1

172. 10-methyl-3-hydroxy-dodecanoyl-ACP hydro-lyase, EC 4.2.1.0
   10-methyl-3-hydroxy-dodecanoyl-ACP <-> 10-methyl-trans-dodec-2-enoyl-ACP + H2O  (cytosol)
   Genes: CDA21815.1

173. 10-methyl-trans-dodec-2-enoyl-ACP:NAD+ oxidoreductase (A-specific), EC 1.3.1.0
   NADH + H+ + 10-methyl-trans-dodec-2-enoyl-ACP -> 10-methyl-dodecanoyl-ACP + NAD  (cytosol)
   Genes: CDA22311.1

174. phosphatidylglycerol phosphate phosphatase (n-C14:0), EC 3.1.3.27
   Phosphatidylglycerophosphate ditetradecanoyl + H2O -> Phosphatidylglycerol ditetradecanoyl + Phosphate + H+  (cytosol)
   Genes: CDA21423.1

175. 3-Oxooctodecanoyl-ACP:malonyl-[acyl-carrier-protein] C-acyltransferase (decarboxylating), EC 2.3.1.0
   hexadecanoyl-acp + Malonyl-acyl-carrierprotein- -> CO2 + ACP + 3-Oxooctodecanoyl-ACP  (cytosol)
   Genes: CDA21035.1

176. 3-Hydroxyoctodecanoyl-ACP:NADP+ oxidoreductase, EC 1.1.1.0
   3-Oxooctodecanoyl-ACP + NADPH + H+ <-> 3-Hydroxyoctodecanoyl-ACP + NADP  (cytosol)
   Genes: CDA22495.1 or CDA21766.1

177. trans-Octodec-2-enoyl-ACP hydro-lyase, EC 4.2.1.0
   3-Hydroxyoctodecanoyl-ACP <-> trans-Octodec-2-enoyl-ACP + H2O  (cytosol)
   Genes: CDA21815.1

178. anteisopentadecanoyl-Diacylglycerol kinase, EC 2.7.1.107
   1,2-Dianteisopentadecanoyl-sn-glycerol + ATP <-> ADP + 1,2-dianteisopentadecanoyl-sn-glycerol 3-phosphate  (cytosol)
   Genes: CDA22572.1

179. anteisopentadecanoyl-phosphatidate cytidylyltransferase, EC 2.7.7.41
   1,2-dianteisopentadecanoyl-sn-glycerol 3-phosphate + CTP -> PPi + H+ + CDP-1,2-dianteisopentadecanoylglycerol  (cytosol)
   Genes: CDA21606.1

180. anteisopentadecanoyl-CDPdiacylglycerol-serine O-phosphatidyltransferase, EC 2.7.8.8
   CDP-1,2-dianteisopentadecanoylglycerol + L-Serine -> Dianteisopentadecanoylphosphatidylserine + CMP + 2 H+  (cytosol)
   Genes: CDA22548.1

181. anteisopentadecanoyl-phosphatidylserine decarboxylase, EC 4.1.1.65
   2 H+ + Dianteisopentadecanoylphosphatidylserine -> Dianteisopentadecanoylphosphatidylethanolamine + CO2  (cytosol)
   Genes: CDA22549.1

182. Lysophospholipase L2 (2-acylglycerophosphoethanolamine, n-C14:1), EC 3.1.1.5
   2-Acyl-sn-glycero-3-phosphoethanolamine tetradec-7-enoyl + H2O -> H+ + Glycerophosphoethanolamine + tetradecenoate  (cytosol)
   Genes: CDA22450.1

183. FACOAL140(ISO), EC 6.2.1.3
   fa1 + ATP + CoA -> fa1coa + PPi + AMP  (cytosol)
   Genes: CDA21546.1 or CDA21443.1 or CDA20913.1

184. phosphatidylglycerol phosphate phosphatase (n-C14:0), EC 3.1.3.27
   Phosphatidylglycerophosphate didodecanoyl + H2O -> Phosphatidylglycerol didodecanoyl + Phosphate + H+  (cytosol)
   Genes: CDA21423.1

185. isotetradecanoyl-Phosphatidylglycerophosphate phosphohydrolase, EC 3.1.3.27
   Diisotetradecanoylphosphatidylglycerophosphate + H2O -> Diisotetradecanoylphosphatidylglycerol + Phosphate + H+  (cytosol)
   Genes: CDA21423.1

186. 9-methyl-trans-dec-2-enoyl-ACP:NAD+ oxidoreductase (A-specific), EC 1.3.1.0
   9-methyl-trans-dec-2-enoyl-ACP + NADH + H+ -> 9-methyl-decanoyl-ACP + NAD  (cytosol)
   Genes: CDA22311.1

187. 4-methyl-trans-pent-2-enoyl-ACP:NAD+ oxidoreductase (A-specific), EC 1.3.1.0
   4-methyl-trans-pent-2-enoyl-ACP + NADH + H+ -> 4-methyl-pentanoyl-ACP + NAD  (cytosol)
   Genes: CDA22311.1

188. 12-methyl-trans-tridec-2-enoyl-ACP:NAD+ oxidoreductase (A-specific), EC 1.3.1.0
   12-methyl-trans-tridec-2-enoyl-ACP + NADH + H+ -> 12-methyl-tridecanoyl-ACP + NAD  (cytosol)
   Genes: CDA22311.1

189. Glycerone phosphate phosphohydrolase (alkaline optimum), EC 3.1.3.1, 3.1.3.2
   H2O + Glycerone-phosphate -> Glycerone + Phosphate  (cytosol)
   Genes: CDA21217.1 or CDA21944.1

190. FACOAL170(ISO), EC 6.2.1.3
   fa11 + ATP + CoA -> fa11coa + PPi + AMP  (cytosol)
   Genes: CDA21546.1 or CDA21443.1 or CDA20913.1

191. Lysophospholipase L1 (2-acylglycerophosphoethanolamine, n-C18:0) (periplasm), EC 3.1.1.5
   H2O + H+ + L-2-Lysophosphatidylethanolamine -> Glycerophosphoethanolamine + ocdca  (cytosol)
   Genes: CDA22450.1

192. 4-methyl-3-hydroxy-hexanoyl-ACP hydro-lyase, EC 4.2.1.0
   4-methyl-3-hydroxy-hexanoyl-ACP <-> 4-methyl-trans-hex-2-enoyl-ACP + H2O  (cytosol)
   Genes: CDA21815.1

193. 4-methyl-trans-hex-2-enoyl-ACP:NAD+ oxidoreductase (A-specific), EC 1.3.1.0
   NADH + H+ + 4-methyl-trans-hex-2-enoyl-ACP -> 4-methyl-hexanoyl-ACP + NAD  (cytosol)
   Genes: CDA22311.1

194. FACOAL150(ISO), EC 6.2.1.3
   fa3 + ATP + CoA -> fa3coa + PPi + AMP  (cytosol)
   Genes: CDA21546.1 or CDA21443.1 or CDA20913.1

195. Lysophospholipase L2 (2-acylglycerophosphotidate, n-C14:1), EC 3.1.1.5
   2-tetradec-7-enoyl-sn-glycerol 3-phosphate + H2O -> 2 H+ + Glycerol-3-phosphate + tetradecenoate  (cytosol)
   Genes: CDA22450.1

196. murein D,D-endopeptidase (murein4px4px4p) (periplasm)
   three disacharide linked murein units (tetrapeptide crosslinked tetrapeptide (A2pm->D-ala) & tetrapeptide corsslinked tetrapeptide (A2pm->D-ala)) (middle of chain) + H2O <-> three disacharide linked murein units (tetrapeptide crosslinked tetrapeptide (A2pm->D-ala), one uncrosslinked tetrapaptide) (middle of chain)  (cytosol)
   Genes: CDA21411.1

197. diacylglycerol kinase (n-C12:0), EC 2.7.1.107
   1,2-Diacyl-sn-glycerol didodecanoyl + ATP -> ADP + 1,2-didodecanoyl-sn-glycerol 3-phosphate  (cytosol)
   Genes: CDA22572.1

198. CDP-diacylglycerol synthetase (n-C12:0), EC 2.7.7.41
   1,2-didodecanoyl-sn-glycerol 3-phosphate + CTP -> CDP-1,2-didodecanoylglycerol + PPi + H+  (cytosol)
   Genes: CDA21606.1

199. Phosphatidylserine syntase (n-C12:0), EC 2.7.8.8
   L-Serine + CDP-1,2-didodecanoylglycerol -> CMP + 2 H+ + phosphatidylserine didodecanoyl  (cytosol)
   Genes: CDA22548.1

200. Phosphatidylserine decarboxylase (n-C12:0), EC 4.1.1.65
   phosphatidylserine didodecanoyl + 2 H+ -> phosphatidylethanolamine didodecanoyl + CO2  (cytosol)
   Genes: CDA22549.1

201. 8-methyl-trans-non-2-enoyl-ACP:NAD+ oxidoreductase (A-specific), EC 1.3.1.0
   8-methyl-trans-non-2-enoyl-ACP + NADH + H+ -> 8-methyl-nonanoyl-ACP + NAD  (cytosol)
   Genes: CDA22311.1

202. 1,4-alpha-glucan-branching enzyme
   Glycogen + Phosphate <-> glycogen(n-1) + Glucose-1-phosphate  (cytosol)
   Genes: CDA22530.1

203. Maltodextrin phosphorylase (maltopentaose)
   Maltopentaose + Phosphate <-> Glucose-1-phosphate + Maltotetraose  (cytosol)
   Genes: CDA22530.1

204. Maltodextrin phosphorylase (maltohexaose)
   Phosphate + Maltohexaose <-> Glucose-1-phosphate + Maltopentaose  (cytosol)
   Genes: CDA22530.1

205. 3-hydroxyacyl-[acyl-carrier-protein] dehydratase (n-C14:1), EC 4.2.1.61
   (R)-3-hydroxy-cis-myristol-7-eoyl-[acyl-carrier protein] <-> trans-3-cis-7-myristoleoyl-[acyl-carrier protein] + H2O  (cytosol)
   Genes: CDA21815.1

206. phosphatidylglycerol phosphate phosphatase (n-C16:0), EC 3.1.3.27
   Phosphatidylglycerophosphate dihexadecanoyl + H2O -> Phosphatidylglycerol dihexadecanoyl + Phosphate + H+  (cytosol)
   Genes: CDA21423.1

207. phosphatidylglycerol phosphate phosphatase (n-C18:1), EC 3.1.3.27
   Phosphatidylglycerophosphate dioctadec-11-enoyl + H2O -> Phosphatidylglycerol dioctadec-11-enoyl + Phosphate + H+  (cytosol)
   Genes: CDA21423.1

208. protein-dithiol:NADP+ oxidoreductase, EC 1.8.1.8
   Protein dithiol + NADP <-> Protein disulfide + NADPH + H+  (cytosol)
   Genes: CDA22175.1

209. Cystathionine L-homocysteine-lyase (deaminating), EC 4.4.1.8
   Cystathionine + H2O -> NH3 + Pyruvate + Homocysteine  (cytosol)
   Genes: CDA22223.1

210. UTP:pyruvate 2-O-phosphotransferase, EC 2.7.1.40
   UTP + Pyruvate -> UDP + Phosphoenolpyruvate + H+  (cytosol)
   Genes: CDA21019.1

211. pyruvate ferredoxin oxidoreductase, EC 1.2.7.1
   Reducedferredoxin + CO2 + Acetyl-CoA + H+ <-> Oxidizedferredoxin + CoA + Pyruvate  (cytosol)
   Genes: CDA22757.1

212. CTP:pyruvate 2-O-phosphotransferase, EC 2.7.1.40
   Pyruvate + CTP -> Phosphoenolpyruvate + H+ + CDP  (cytosol)
   Genes: CDA21019.1

213. 2-Acetolactate pyruvate-lyase (carboxylating), EC 2.2.1.6
   Pyruvate + 2-Hydroxyethyl-ThPP -> TPP + ALCTT  (cytosol)

214. (S)-2-Aceto-2-hydroxybutanoate pyruvate-lyase (carboxylating), EC 2.2.1.6
   2-Oxobutyrate + 2-Hydroxyethyl-ThPP <-> TPP + 2-Aceto-2-hydroxybutanoate  (cytosol)
   Genes: CDA21231.1 and CDA21230.1

215. pyruvate carboxylase
   H2O + ATP + CO2 + Pyruvate -> ADP + Phosphate + Oxaloacetate + 2 H+  (cytosol)

216. 3-(indol-3-yl)pyruvate:ferredoxin oxidoreductase (decarboxylating,CoA-indole-acetylating), EC 1.2.7.8
   Indolepyruvate + CoA + Oxidizedferredoxin <-> S-2-(Indol-3-yl)acetyl-CoA + CO2 + Reducedferredoxin  (cytosol)
   Genes: CDA21140.1 or CDA21141.1 or CDA21142.1

217. isopentadecanoyl-Phosphatidylglycerophosphate phosphohydrolase, EC 3.1.3.27
   Diisopentadecanoylphosphatidylglycerophosphate + H2O -> Diisopentadecanoylphosphatidylglycerol + Phosphate + H+  (cytosol)
   Genes: CDA21423.1

218. 4-amino-2-methyl-5-phosphomethylpyrimidine synthetase
   H2O + NAD + AIR <-> NADH + 2 Formate + 4 H+ + 4-Amino-5-phosphomethyl-2-methylpyrimidine  (cytosol)
   Genes: CDA22626.1

219. isotetradecanoyl-Diacylglycerol kinase, EC 2.7.1.107
   1,2-Diisotetradecanoyl-sn-glycerol + ATP <-> ADP + 1,2-diisotetradecanoyl-sn-glycerol 3-phosphate  (cytosol)
   Genes: CDA22572.1

220. isotetradecanoyl-phosphatidate cytidylyltransferase, EC 2.7.7.41
   1,2-diisotetradecanoyl-sn-glycerol 3-phosphate + CTP -> PPi + H+ + CDP-1,2-diisotetradecanoylglycerol  (cytosol)
   Genes: CDA21606.1

221. isotetradecanoyl-CDPdiacylglycerol-serine O-phosphatidyltransferase, EC 2.7.8.8
   CDP-1,2-diisotetradecanoylglycerol + L-Serine -> Diisotetradecanoylphosphatidylserine + CMP + 2 H+  (cytosol)
   Genes: CDA22548.1

222. isotetradecanoyl-phosphatidylserine decarboxylase, EC 4.1.1.65
   2 H+ + Diisotetradecanoylphosphatidylserine -> Diisotetradecanoylphosphatidylethanolamine + CO2  (cytosol)
   Genes: CDA22549.1

223. polyphosphate kinase, EC 2.7.4.1
   ATP + PPi + H+ <-> ADP + Triphosphate  (cytosol)
   Genes: CDA22101.1 or CDA22587.1

224. adenylate kinase (Inorganic triphosphate)
   AMP + Triphosphate <-> ADP + PPi  (cytosol)
   Genes: CDA21881.1

225. rxn42230_c0, EC 2.5.1.17
   Reduced-Flavoproteins + 2 Cbi(II) + 2 ATP <-> Oxidized-Flavoproteins + 3 H+ + 2 Triphosphate + 2 Adenosyl cobinamide  (cytosol)
   Genes: CDA21738.1 or CDA22792.1

226. Nucleoside triphosphate pyrophosphorylase (dttp), EC 3.6.1.-
   H2O + TTP -> PPi + 2 H+ + dTMP  (cytosol)
   Genes: CDA22470.1

227. Ferrocytochrome-c:hydrogen-peroxide oxidoreductase, EC 1.11.1.5
   2 Cytochrome c2+ + H2O2 + 2 H+ <-> 2 Cytochrome c3+ + 2 H2O  (cytosol)
   Genes: CDA21999.1

228. diacylglycerol kinase (n-C14:0), EC 2.7.1.107
   1,2-Diacyl-sn-glycerol ditetradecanoyl + ATP -> ADP + 1,2-ditetradecanoyl-sn-glycerol 3-phosphate  (cytosol)
   Genes: CDA22572.1

229. 4-(phosphonooxy)threonine:NAD oxidoreductase, EC 1.1.1.262
   NAD + 4-(Phosphonooxy)-threonine -> NADH + CO2 + 3-Amino-2-oxopropyl phosphate  (cytosol)
   Genes: CDA21863.1

230. diacylglycerol kinase (n-C16:1), EC 2.7.1.107
   1,2-Diacyl-sn-glycerol dihexadec-9-enoyl + ATP -> ADP + 1,2-dihexadec-9-enoyl-sn-glycerol 3-phosphate  (cytosol)
   Genes: CDA22572.1

231. CDP-diacylglycerol synthetase (n-C16:1), EC 2.7.7.41
   1,2-dihexadec-9-enoyl-sn-glycerol 3-phosphate + CTP -> PPi + H+ + CDP-1,2-dihexadec-9-enoylglycerol  (cytosol)
   Genes: CDA21606.1

232. Phosphatidylserine syntase (n-C16:1), EC 2.7.8.8
   CDP-1,2-dihexadec-9-enoylglycerol + L-Serine -> phosphatidylserine dihexadec-9-enoyl + CMP + 2 H+  (cytosol)
   Genes: CDA22548.1

233. Phosphatidylserine decarboxylase (n-C16:1), EC 4.1.1.65
   2 H+ + phosphatidylserine dihexadec-9-enoyl -> phosphatidylethanolamine dihexadec-9enoyl + CO2  (cytosol)
   Genes: CDA22549.1

234. rxn04132
   5-Hydroxyisourate + H2O -> CO2 + H+ + (R)-Allantoin  (cytosol)

235. rxn04133
   H2O + 5-Hydroxyisourate -> Allantoin + CO2 + H+  (cytosol)

236. RXN-13329
   NH3 + Glyoxalate -> H2O + Iminoglycine  (cytosol)

237. rxn12008, EC 2.5.1.-
   all-trans-Heptaprenyl diphosphate + Isopentenyldiphosphate -> PPi + H+ + Farnesylfarnesylgeraniol  (cytosol)

238. O-Succinylbenzoyl-CoA 1,4-dihydroxy-2-naphthoate-lyase, EC 4.1.3.36
   Succinylbenzoyl-CoA -> CoA + 1-4-Dihydroxy-2-naphthoate  (cytosol)

239. biotin synthase
   2 S + Dethiobiotin -> H+ + BIOT + H2S  (cytosol)

240. LPS heptose kinase I (LPS core synthesis)
   heptosyl-heptosyl-kdo2-lipidA + ATP -> phospho-heptosyl-heptosyl-kdo2-lipidA + ADP + 4 H+  (cytosol)

241. heptosyltransferase III (LPS core synthesis)
   ADP-L-glycero-D-manno-heptose + phospho-heptosyl-heptosyl-kdo2-lipidA -> ADP + heptosyl-phospho-heptosyl-heptosyl-kdo2-lipidA  (cytosol)

242. LPS heptose kinase II (LPS core synthesis)
   heptosyl-phospho-heptosyl-heptosyl-kdo2-lipidA + ATP -> phospho-heptosyl-phospho-heptosyl-heptosyl-kdo2-lipidA + ADP + H+  (cytosol)

243. 3-deoxy-D-manno-octulosonic acid transferase III (LPS core biosynthesis)
   CMP-KDO + phospho-heptosyl-phospho-heptosyl-heptosyl-kdo2-lipidA -> CMP + H+ + kdo-phospho-heptosyl-phospho-heptosyl-heptosyl-kdo2-lipidA  (cytosol)

244. rhamnosyltransferase I (LPS core biosynthesis)
   kdo-phospho-heptosyl-phospho-heptosyl-heptosyl-kdo2-lipidA + 4 H+ + dTDP-rhamnose -> inner core oligosaccharide lipid A + dTDP  (cytosol)

245. glucosyltransferase I (LPS core synthesis)
   UDP-glucose + inner core oligosaccharide lipid A -> UDP + 4 H+ + glucosyl-inner core oligosaccharide lipid A  (cytosol)

246. galactosyltransferase I (LPS core synthesis)
   glucosyl-inner core oligosaccharide lipid A + UDP-glucose -> galactosyl-glucosyl-inner core oligosaccharide lipid A + UDP  (cytosol)

247. glucosyltransferase II (LPS core synthesis)
   UDP-glucose + galactosyl-glucosyl-inner core oligosaccharide lipid A -> UDP + glucosyl-galactosyl-glucosyl-inner core oligosaccharide lipid A  (cytosol)

248. glucosyltransferase III (LPS core synthesis)
   glucosyl-galactosyl-glucosyl-inner core oligosaccharide lipid A + UDP-glucose -> UDP + glucosyl-glucosyl-galactosyl-glucosyl-inner core oligosaccharide lipid A  (cytosol)

249. heptosyltransferase IV (LPS core synthesis)
   glucosyl-glucosyl-galactosyl-glucosyl-inner core oligosaccharide lipid A + ADP-L-glycero-D-manno-heptose -> ADP + core oligosaccharide lipid A  (cytosol)

250. fumarate reductase, EC 1.3.99.1
   Fumarate + 2-Demethylmenaquinol 8 -> Succinate + 2-Demethylmenaquinone 8  (cytosol)

251. 3-oxoacyl-[acyl-carrier-protein] reductase
   NADPH + H+ + 3-oxooctanoyl-acp -> 3-hydroxyoctanoyl-acp + NADP  (cytosol)

252. 3-hydroxyacyl-[acyl-carrier-protein] dehydrase
   3-hydroxyoctanoyl-acp -> H2O + (2E)-Octenoyl-[acp]  (cytosol)

253. 3-oxoacyl-[acyl-carrier-protein] reductase
   NADPH + H+ + 3-Oxohexanoyl-[acp] -> 3-hydroxyhexanoyl-acp + NADP  (cytosol)

254. 3-hydroxyacyl-[acyl-carrier-protein] dehydrase
   3-hydroxyhexanoyl-acp -> H2O + (2E)-Hexenoyl-[acp]  (cytosol)

255. 3-oxoacyl-[acyl-carrier-protein] reductase
   NADPH + H+ + 3-oxotetradecanoyl-acp -> 3-hydroxytetradecanoyl-acp + NADP  (cytosol)

256. 3-hydroxyacyl-[acyl-carrier-protein] dehydrase
   3-hydroxytetradecanoyl-acp -> H2O + (2E)-Tetradecenoyl-[acp]  (cytosol)

257. 3-oxoacyl-[acyl-carrier-protein] reductase
   NADPH + H+ + 3-oxodecanoyl-acp -> NADP + 3-hydroxydecanoyl-acp  (cytosol)

258. 3-hydroxyacyl-[acyl-carrier-protein] dehydrase
   3-hydroxydecanoyl-acp -> H2O + (2E)-Decenoyl-[acp]  (cytosol)

259. uridine phosphorylase
   Phosphate + Deoxyuridine -> Uracil + Ribose 1-phosphate  (cytosol)

260. RXN-7678
   Chlorophyll b + NADP -> 7(1)-Hydroxychlorophyll a + NADPH + O2  (cytosol)

261. rxn47493_c0
   NH3 + phosphoribulosylformimino-AICAR-phosphate -> H2O + H+ + D-erythro-imidazol-glycerol-phosphate + AICAR  (cytosol)

262. biotin-carboxyl-carrier-protein:carbon-dioxide ligase (ADP-forming), EC 6.3.4.14
   H2CO3 + Holo-[carboxylase] + ATP -> Carboxybiotin-carboxyl-carrier protein + ADP + Phosphate + H+  (cytosol)
   Genes: CDA22185.1 and CDA22184.1

263. Acetyl-CoA:carbon-dioxide ligase (ADP-forming), EC 6.4.1.2
   Acetyl-CoA + Carboxybiotin-carboxyl-carrier protein -> Malonyl-CoA + Holo-[carboxylase]  (cytosol)
   Genes: CDA22186.1 and CDA22186.1